Sulfur metabolism - Blattabacterium sp. (Blattella germanica) Bge
KEGG pathway bbl00920
Organism: Blattabacterium sp. (Blattella germanica) Bge (Prokaryotes > Bacteria > Bacteroidota > Blattabacterium)
Projected from a reference pathway through KEGG orthologs, so not all of it need apply to this organism.
Class: Metabolism > Energy metabolism

Sulfur is an essential element for life and the metabolism of organic sulfur compounds plays an important role in the global sulfur cycle. Sulfur occurs in various oxidation states ranging from +6 in sulfate to -2 in sulfide (H2S). Sulfate reduction can occur in both an energy consuming assimilatory pathway and an energy producing dissimilatory pathway. The assimilatory pathway, which is found in a wide range of organisms, produces reduced sulfur compounds for the biosynthesis of S-containing amino acids and does not lead to direct excretion of sulfide. In the dissimilatory pathway, which is restricted to obligatory anaerobic bacterial and archaeal lineages, sulfate (or sulfur) is the terminal electron acceptor of the respiratory chain producing large quantities of inorganic sulfide. Both pathways start from the activation of sulfate by reaction with ATP to form adenylyl sulfate (APS). In the assimilatory pathway APS is converted to 3'-phosphoadenylyl sulfate (PAPS) and then reduced to sulfite, and sulfite is further reduced to sulfide by the assimilatory sulfite reductase. In the dissimilatory pathway APS is directly reduced to sulfite, and sulfite is further reduced to sulfide by the dissimilatory sulfite reductase. The capacity for oxidation of sulfur is quite widespread among bacteria and archaea, comprising phototrophs and chemolithoautotrophs. The SOX (sulfur-oxidation) system is a well-known sulfur oxidation pathway and is found in both photosynthetic and non-photosynthetic sulfur-oxidizing bacteria. Green sulfur bacteria and purple sulfur bacteria carry out anoxygenic photosynthesis with reduced sulfur compounds such as sulfide and elemental sulfur, as well as thiosulfate (in some species with the SOX system), as the electron donor for photoautotrophic growth. In some chemolithoautotrophic sulfur oxidizers (such as Thiobacillus denitrificans), it has been suggested that dissimilatory sulfur reduction enzymes operate in the reverse direction, forming a sulfur oxidation pathway from sulfite to APS and then to sulfate.

Cysteine biosynthesis, serine => cysteine (module M00021, complete in this genome)
1) L-Serine => O-Acetyl-L-serine. L-Serine + Acetyl-CoA <=> O-Acetyl-L-serine + CoA (R00586, EC 2.3.1.30). Catalysed by serine O-acetyltransferase: cysE (BLBBGE_276).
2) O-Acetyl-L-serine + Hydrogen sulfide => L-Cysteine. O-Acetyl-L-serine + Hydrogen sulfide <=> L-Cysteine + Acetate (R00897, EC 2.5.1.47). Catalysed by cysteine synthase: cysK (BLBBGE_277).

Assimilatory sulfate reduction, sulfate => H2S (module M00176, partly present)
1) Sulfate <=> Adenylyl sulfate. ATP + Sulfate <=> Diphosphate + Adenylyl sulfate (R00529, EC 2.7.7.4). Catalysed by sulfate adenylyltransferase subunit 1: cysN (BLBBGE_275); sulfate adenylyltransferase subunit 2: cysD (BLBBGE_274).
2) Adenylyl sulfate => 3'-Phosphoadenylyl sulfate. Reaction R00509. No gene is listed for this step.
3) 3'-Phosphoadenylyl sulfate => Sulfite. Thioredoxin + 3'-Phosphoadenylyl sulfate <=> Thioredoxin disulfide + Sulfite + Adenosine 3',5'-bisphosphate (R02021, EC 1.8.4.8). Catalysed by phosphoadenosine phosphosulfate reductase: cysH (BLBBGE_273).
4) Sulfite <=> Hydrogen sulfide. Hydrogen sulfide + 3 NADP+ + 3 H2O <=> Sulfite + 3 NADPH + 3 H+ (R00858, EC 1.8.1.2). Catalysed by sulfite reductase (NADPH) flavoprotein alpha-component: cysJ (BLBBGE_279); sulfite reductase (NADPH) hemoprotein beta-component: cysI (BLBBGE_280).

Further reactions
  3'-Phosphoadenylyl sulfate => Adenylyl sulfate. 3'-Phosphoadenylyl sulfate + H2O <=> Adenylyl sulfate + Orthophosphate (R00508, EC 3.1.3.7). Catalysed by bifunctional oligoribonuclease and PAP phosphatase NrnA: BLBBGE_470.

Modules complete in this genome
  Cysteine biosynthesis, serine => cysteine (M00021)
